Squalene and cholesterol synthesis in Escherichia coli MS 85 1
Subsystem of AGORA2 Escherichia coli MS 85 1, a genome-scale metabolic model of Escherichia coli MS 85 1, version 2.01. It holds 4 reactions and 8 genes.

1. Diphosphomevalonate Decarboxylase, Cytosol
   (R)-5-Diphosphomevalonate + ATP => ADP + CO2 + Isopentenyl diphosphate + phosphate  (cytosol)
   Genes: WP_000137662.1
   MetaNetX MNXR68753

2. Isopentenyl-Diphosphate D-Isomerase, EC 5.3.3.2
   Isopentenyl diphosphate <=> Dimethylallyl diphosphate  (cytosol)
   Genes: WP_001192804.1 or HMPREF9350_RS19650
   Rhea 23287; KEGG R01123; MetaNetX MNXR100796

3. (2E,6E)-farnesyl-diphosphate diphosphate-lyase(alpha-farnesene-forming)
   Farnesyl diphosphate <=> alpha-Farnesene + Diphosphate  (cytosol)
   Genes: WP_000918470.1 or HMPREF9350_RS12875

4. Mevalonate Kinase (ATP) Cytosol
   ATP + (R)-mevalonate => (R)-5-phosphonatomevalonate(3-) + ADP + H+  (cytosol)
   Genes: WP_001219312.1 or HMPREF9350_RS19190 or HMPREF9350_RS14960
   MetaNetX MNXR3507